Citric Acid Cycle in Helicobacter apodemus MIT 03 7007
Subsystem of EMBL GEMs Helicobacter apodemus MIT 03 7007, a genome-scale metabolic model of Helicobacter apodemus MIT 03 7007. It holds 4 reactions and 4 genes.
The model file names no subsystems; reactions are grouped by the subsystem or pathway that their identifiers have in BiGG, VMH, KEGG or MetaCyc, so a group may be only a fragment of its pathway.

reaction | equation | compartment | EC | gene rule | PMID
MDH: Malate dehydrogenase | L-Malate + Nicotinamide adenine dinucleotide ⇌ H+ + Nicotinamide adenine dinucleotide - reduced + Oxaloacetate | cytosol | 1.1.1.37 | WP_034554982.1 | -
CS: Citrate synthase | Acetyl-CoA + H2O + Oxaloacetate → Citrate + Coenzyme A + H+ | cytosol | 2.3.3.3 | WP_034552149.1 | -
ACONT: Aconitase | Citrate ⇌ Isocitrate | cytosol | 4.2.1.3 | WP_034553004.1 | -
ICDHyr: Isocitrate dehydrogenase (NADP) | Isocitrate + Nicotinamide adenine dinucleotide phosphate ⇌ 2-Oxoglutarate + CO2 + Nicotinamide adenine dinucleotide phosphate - reduced | cytosol | 1.1.1.42 | WP_034555355.1 | -

Genes: WP_034553004.1, WP_034552149.1, WP_034555355.1, WP_034554982.1